# Cardiolipin Biosynthesis CL(18:1(9Z)/18:1(11Z)/18:2(9Z,12Z)/20:1(13Z)) (SMP0081586, PW082602)

Organism: Arabidopsis thaliana
Category: Metabolite Pathway / Metabolic

## Steps
1. NADH + Dihydroxyacetone phosphate + Hydrogen Ion => NAD + Glycerol 3-phosphate; enzyme: Glycerol-3-phosphate dehydrogenase [NAD(+)], chloroplastic (DHAPRD)
2. Oleoyl-CoA + Glycerol 3-phosphate => Coenzyme A + LPA(18:1(9Z)/0:0); enzyme: glycerol-3-phosphate acyltransferase 1 (GPAT1)
3. LPA(18:1(9Z)/0:0) + cis-Vaccenoyl-CoA => Coenzyme A + PA(18:1(9Z)/18:1(11Z)); enzyme: 1-acyl-sn-glycerol-3-phosphate acyltransferase 3 (LPAT3)
4. Transport: PA(18:1(9Z)/18:1(11Z)) [Mitochondrial Outer Membrane] => PA(18:1(9Z)/18:1(11Z)) [Mitochondrial Inner Membrane]
5. Cytidine triphosphate + PA(18:1(9Z)/18:1(11Z)) => CDP-DG(18:1(9Z)/18:1(11Z)) + Pyrophosphate; enzyme: Phosphatidate cytidylyltransferase 1 (CDS1); EC 2.7.7.41
6. CDP-DG(18:1(9Z)/18:1(11Z)) + Glycerol 3-phosphate => Cytidine monophosphate + PGP(18:1(9Z)/18:1(11Z)); enzyme: CDP-diacylglycerol--glycerol-3-phosphate 3-phosphatidyltransferase 1, chloroplastic (PGP1); EC 2.7.8.5
7. Water + PGP(18:1(9Z)/18:1(11Z)) => PG(18:1(9Z)/18:1(11Z)) + Phosphate; enzyme: Putative dual specificity protein phosphatase DSP8 (AT2G35680)
8. PG(18:1(9Z)/18:1(11Z)) + CDP-DG(18:2(9Z,12Z)/20:1(13Z)) => Cytidine monophosphate + CL(18:1(9Z)/18:1(11Z)/18:2(9Z,12Z)/20:1(13Z)); enzyme: Cardiolipin synthase (CMP-forming), mitochondrial (CLS)

## Linked pathways
Glycolysis via Dihydroxyacetone phosphate

## Proteins
Cardiolipin synthase (CMP-forming), mitochondrial (CLS, Q93YW7); Phosphatidate cytidylyltransferase 1 (CDS1, O04928); 1-acyl-sn-glycerol-3-phosphate acyltransferase 3 (LPAT3, Q9SYC8); Putative dual specificity protein phosphatase DSP8 (AT2G35680, Q9ZQP1); glycerol-3-phosphate acyltransferase 1 (GPAT1, Q9SHJ5); CDP-diacylglycerol--glycerol-3-phosphate 3-phosphatidyltransferase 1, chloroplastic (PGP1, O80952); Glycerol-3-phosphate dehydrogenase [NAD(+)] 1, chloroplastic (DHAPRD, Q9SCX9)

## Metabolites
CDP-DG(18:1(9Z)/18:1(11Z)); CDP-DG(18:2(9Z,12Z)/20:1(13Z)); CL(18:1(9Z)/18:1(11Z)/18:2(9Z,12Z)/20:1(13Z)); Coenzyme A; Cytidine monophosphate; Cytidine triphosphate; Dihydroxyacetone phosphate; Glycerol 3-phosphate; Hydrogen Ion; LPA(18:1(9Z)/0:0); NAD; NADH; Oleoyl-CoA; PA(18:1(9Z)/18:1(11Z)); PG(18:1(9Z)/18:1(11Z)); PGP(18:1(9Z)/18:1(11Z)); Phosphate; Pyrophosphate; Water; cis-Vaccenoyl-CoA

## Description
Cardiolipin (CL) is an important component of the inner mitochondrial membrane, and it is essential for the optimal function of numerous enzymes that are involved in mitochondrial energy metabolism (Wikipedia). Cardiolipin biosynthesis occurs mainly in the mitochondria. All membrane-localized enzymes are coloured dark green in the image. First, dihydroxyacetone phosphate (or glycerone phosphate) from glycolysis is used by the chloroplastic enzyme glycerol-3-phosphate dehydrogenase [NAD(+)] to synthesize sn-glycerol 3-phosphate. Second, the mitochondrial enzyme glycerol-3-phosphate acyltransferase esterifies an acyl-group to the sn-1 position of sn-glycerol 3-phosphate to form 1-acyl-sn-glycerol 3-phosphate (lysophosphatidic acid or LPA). Third, the enzyme 1-acyl-sn-glycerol-3-phosphate acyltransferase converts LPA into phosphatidic acid (PA or 1,2-diacyl-sn-glycerol 3-phosphate) by esterifying an acyl-group to the sn-2 position of the glycerol backbone. PA is then transferred to the inner mitochondrial membrane to continue cardiolipin synthesis. Fourth, magnesium-dependent phosphatidate cytidylyltransferase catalyzes the conversion of PA into CDP-diacylglycerol. Fifth, CDP-diacylglycerol--glycerol-3-phosphate 3-phosphatidyltransferase synthesizes phosphatidylglycerophosphate (PGP). Sixth, phosphatidylglycerophosphatase and protein-tyrosine phosphatase dephosphorylates PGP to form phosphatidylglycerol (PG). Last, cardiolipin synthase catalyzes the synthesis of cardiolipin by transferring a phosphatidyl group from a second CDP-diacylglycerol to PG. It requires a divalent metal cation cofactor.

## References
PMID 22409430, PMID 22303259, PMID 9628582, PMID 27862469, PMID 14593172, PMID 12897259, PMID 11130712, PMID 14993207, PMID 9085581, PMID 12068104, PMID 10617197